Folate Metabolism in Yarrowia lipolytica CLIB122
Subsystem of Model Exported from COBRA Toolbox (Ampholyt/ppa-yli-comparison), a genome-scale metabolic model of Yarrowia lipolytica CLIB122. It holds 29 reactions and 16 genes.

1. 4 amino 4 deoxychorismate synthase (ADCS), EC 2.6.1.85
   chorismate + L_Glutamine -> 4 amino 4 deoxychorismate + L_Glutamate  (cytoplasm)
   Genes: YALI0A05379g

2. 4 aminobenzoate synthase (ADCL), EC 4.1.3.38
   4 amino 4 deoxychorismate -> 4_Aminobenzoate + H + Pyruvate  (cytoplasm)

3. dihydrofolate synthase (DHFS), EC 6.3.2.12, 6.3.2.17
   ATP + Dihydropteroate + L_Glutamate -> ADP + 7 8 Dihydrofolate + Phosphate  (cytoplasm)

4. dihydrofolate reductase irreversible (DHFRi)
   7 8 Dihydrofolate + H + Nicotinamide adenine dinucleotide phosphate reduced -> NADP+ + 5 6 7 8 Tetrahydrofolate  (cytoplasm)
   Genes: YALI0C12771g

5. formate tetrahydrofolate ligase (FTHFL)
   ATP + Formate + 5 6 7 8 Tetrahydrofolate -> 10_Formyltetrahydrofolate + ADP + Phosphate  (cytoplasm)
   Genes: YALI0E01056g and YALI0F30745g

6. methenyltetrahydrofolate cyclohydrolase (MTHFC), EC 1.5.1.15, 3.5.4.9
   H2O + 5 10 Methenyltetrahydrofolate <-> 10_Formyltetrahydrofolate  (cytoplasm)
   Genes: YALI0F30745g and YALI0E01056g

7. TetrahydrofolateL glutamate gamma ligase ADP forming (THFGLUS), EC 6.3.2.17
   ATP + L_Glutamate + 5 6 7 8 Tetrahydrofolate <-> ADP + H + Phosphate + Tetrahydrofolyl Glu 2  (cytoplasm)
   Genes: YALI0A10032g or YALI0E24497g

8. aspartate oxidase (ASPOcm), EC 1.4.3.16
   L_Aspartate [cytoplasm] + FAD [mitochondrion] -> FADH2 [mitochondrion] + Iminoaspartate [cytoplasm]

9. quinolinate synthase (QULNS), EC 2.5.1.72
   Dihydroxyacetone_phosphate + Iminoaspartate -> 2 H2O + H + Phosphate + Quinolinate  (cytoplasm)

10. dihydrofolate reductase mitochondrial (DHFRim), EC 1.5.1.3
   7 8 Dihydrofolate + H + Nicotinamide adenine dinucleotide phosphate reduced -> NADP+ + 5 6 7 8 Tetrahydrofolate  (mitochondrion)
   Genes: YALI0C12771g

11. formate tetrahydrofolate ligase mitochondrial (FTHFLm)
   ATP + Formate + 5 6 7 8 Tetrahydrofolate -> 10_Formyltetrahydrofolate + ADP + Phosphate  (mitochondrion)
   Genes: YALI0E01056g and YALI0F30745g

12. Methionyl tRNA formyltransferase mitochondrial (FMETTRSm), EC 2.1.2.9
   10_Formyltetrahydrofolate + L Methionyl tRNA Met -> N Formylmethionyl tRNA + H + 5 6 7 8 Tetrahydrofolate  (mitochondrion)
   Genes: YALI0F06820g

13. methenyltetrahydrifikate cyclohydrolase mitochondrial (MTHFCm), EC 1.5.1.15, 3.5.4.9
   H2O + 5 10 Methenyltetrahydrofolate <-> 10_Formyltetrahydrofolate  (mitochondrion)
   Genes: YALI0F30745g and YALI0E01056g

14. dihydroneopterin aldolase (DHNPAm)
   Dihydroneopterin -> 2 Amino 4 hydroxy 6 hydroxymethyl 7 8 dihydropteridine + Glycolaldehyde + H  (mitochondrion)
   Genes: YALI0A02541g

15. dihydropteroate synthase mitochondrial (DHPSm)
   2 Amino 4 hydroxy 6 hydroxymethyl 7 8 dihydropteridine + 4_Aminobenzoate -> Dihydropteroate + H2O  (mitochondrion)
   Genes: YALI0A02541g

16. 2 amino 4 hydroxy 6 hydroxymethyldihydropteridine diphosphokinase mitochondrial (HPPKm)
   2 Amino 4 hydroxy 6 hydroxymethyl 7 8 dihydropteridine + ATP -> 2 Amino 4 hydroxy 6 hydroxymethyl 7 8 dihydropteridine diphosphate + AMP + H  (mitochondrion)
   Genes: YALI0A02541g

17. dihydropteroate synthase mitochondrial (FOLD3m), EC 2.5.1.15
   2 Amino 4 hydroxy 6 hydroxymethyl 7 8 dihydropteridine diphosphate + 4_Aminobenzoate -> Dihydropteroate + Diphosphate  (mitochondrion)
   Genes: YALI0A02541g

18. 5 formethyltetrahydrofolate cyclo ligase (FTHFCL), EC 6.3.3.2
   5_Formyltetrahydrofolate + ATP -> ADP + 5 10 Methenyltetrahydrofolate + Phosphate  (cytoplasm)
   Genes: YALI0D01309g

19. methylenetetrahydrofolate dehydrogenase NADP (MTHFD), EC 1.5.1.5
   5 10 Methylenetetrahydrofolate + NADP+ <-> H + 5 10 Methenyltetrahydrofolate + Nicotinamide adenine dinucleotide phosphate reduced  (cytoplasm)
   Genes: YALI0F30745g and YALI0E01056g

20. 5 Formyltetrahydrofolate10 Formyltetrahydrofolate isomerase (FTHFI)
   5_Formyltetrahydrofolate + ATP + H2O -> 10_Formyltetrahydrofolate + ADP + Phosphate  (cytoplasm)

21. GTP cyclohydrolase I (GTPCI), EC 3.5.4.16
   GTP + H2O -> 2 Amino 4 hydroxy 6 erythro 1 2 3 trihydroxypropyl dihydropteridine triphosphate + Formate  (cytoplasm)
   Genes: YALI0A10310g

22. alkaline phosphatase Dihydroneopterin (AKP1), EC 3.1.3.1
   2 Amino 4 hydroxy 6 erythro 1 2 3 trihydroxypropyl dihydropteridine triphosphate + 3 H2O -> Dihydroneopterin + 2 H + 3 Phosphate  (cytoplasm)
   Genes: YALI0F16709g

23. Dihydroneopterin triphosphate pyrophosphatase (DNTPPA), EC 3.6.1.67
   2 Amino 4 hydroxy 6 erythro 1 2 3 trihydroxypropyl dihydropteridine triphosphate + H2O -> Dihydroneopterin_monophosphate + H + Diphosphate  (cytoplasm)

24. Dihydroneopterin monophosphate dephosphorylase (DNMPPA), EC 3.6.1, 3.6.1.-
   Dihydroneopterin_monophosphate + H2O -> Dihydroneopterin + Phosphate  (cytoplasm)
   Genes: YALI0E33495g

25. methylenetetrahydrofolate dehydrogenase NAD (MTHFD2), EC 1.5.1.15
   5 10 Methylenetetrahydrofolate + NAD+ -> H + 5 10 Methenyltetrahydrofolate + Nicotinamide adenine dinucleotide reduced  (cytoplasm)
   Genes: YALI0B12078g

26. methylenetetrahydrofolate dehydrogenase NADP mitochondrial (MTHFDm), EC 1.5.1.5
   5 10 Methylenetetrahydrofolate + NADP+ <-> H + 5 10 Methenyltetrahydrofolate + Nicotinamide adenine dinucleotide phosphate reduced  (mitochondrion)
   Genes: YALI0F30745g and YALI0E01056g

27. tetrahydrofolate aminomethyltransferase mitochondrial (THFATm), EC 2.1.2.10
   H2O + 5 10 Methenyltetrahydrofolate -> 5_Formyltetrahydrofolate + H  (mitochondrion)
   Genes: YALI0F02849g

28. 5 formethyltetrahydrofolate cyclo ligase mitochondrial (FTHFCLm), EC 6.3.3.2
   5_Formyltetrahydrofolate + ATP -> ADP + 5 10 Methenyltetrahydrofolate + Phosphate  (mitochondrion)

29. 5 10 methylenetetrahydrofolatereductase NADPH (MTHFR3), EC 1.5.1.20
   H + 5 10 Methylenetetrahydrofolate + Nicotinamide adenine dinucleotide phosphate reduced -> 5_Methyltetrahydrofolate + NADP+  (cytoplasm)
   Genes: YALI0B14465g or YALI0B00572g